De Novo Triacylglycerol Biosynthesis TG(20:1(11Z)/20:3(8Z,11Z,14Z)/22:6(4Z,7Z,10Z,13Z,16Z,19Z)) (SMP0076390, PW077406)

Organism: Bos taurus
Category: Metabolic

Description:
A triglyceride (TG, triacylglycerol, TAG, or triacylglyceride) is an ester derived from glycerol and three fatty acids. Triglycerides are the main constituents of body fat in humans and other animals, as well as vegetable fat. They are also present in the blood to enable the bidirectional transference of adipose fat and blood glucose from the liver, and are a major component of human skin oils (Wikipedia). De novo biosynthesis of triglycerides is also known as the phosphatidic acid pathway, and it is mainly associated with the liver and adipose tissue. All membrane-localized enzymes are coloured dark green in the image. First, dihydroxyacetone phosphate (or glycerone phosphate) from glycolysis is used by the cytosolic enzyme glycerol-3-phosphate dehydrogenase [NAD(+)] to synthesize sn-glycerol 3-phosphate. Second, the mitochondrial outer membrane enzyme glycerol-3-phosphate acyltransferase esterifies an acyl-group to the sn-1 position of sn-glycerol 3-phosphate to form 1-acyl-sn-glycerol 3-phosphate (lysophosphatidic acid or LPA). The next three steps are localized to the endoplasmic reticulum membrane. The enzyme 1-acyl-sn-glycerol-3-phosphate acyltransferase converts LPA into phosphatidic acid (1,2-diacyl-sn-glycerol 3-phosphate) by esterifying an acyl-group to the sn-2 position of the glycerol backbone. Next, magnesium-dependent phosphatidate phosphatase catalyzes the conversion of phosphatidic acid into diacylglycerol. Last, the enzyme diacylglycerol O-acyltransferase synthesizes triacylglycerol from diacylglycerol and a fatty acyl-CoA.

Proteins:
Glycerol-3-phosphate dehydrogenase [NAD(+)], cytoplasmic (GPD1, Q5EA88); Dihydroxyacetone phosphate acyltransferase (GNPAT, A4IF87); Lipin 1 (LPIN1, E1BPE8); Diacylglycerol O-acyltransferase 1 (DGAT1, Q8MK44); 1-acyl-sn-glycerol-3-phosphate acyltransferase alpha (AGPAT1, Q95JH2)

Metabolites:
Coenzyme A; DG(20:1(11Z)/20:3(8Z,11Z,14Z)/0:0); Dihomo-gamma-Linolenoyl-CoA; Dihydroxyacetone phosphate; Docosahexaenoyl-CoA; Glycerol 3-phosphate; Gondoyl-CoA; Hydrogen Ion; LPA(20:1(11Z)/0:0); NAD; NADH; PA(20:1(11Z)/20:3(8Z,11Z,14Z)); Phosphate; TG(20:1(11Z)/20:3(8Z,11Z,14Z)/22:6(4Z,7Z,10Z,13Z,16Z,19Z)); Water

Reactions and transport:
1. NADH + Dihydroxyacetone phosphate + Hydrogen Ion => NAD + Glycerol 3-phosphate; catalysed by Glycerol-3-phosphate dehydrogenase [NAD(+)], cytoplasmic (GPD1)
2. Gondoyl-CoA + Glycerol 3-phosphate => Coenzyme A + LPA(20:1(11Z)/0:0); catalysed by Dihydroxyacetone phosphate acyltransferase (GNPAT)
3. Transport: LPA(20:1(11Z)/0:0) [Mitochondrial Outer Membrane] => LPA(20:1(11Z)/0:0) [Endoplasmic Reticulum Membrane]
4. LPA(20:1(11Z)/0:0) + Dihomo-gamma-Linolenoyl-CoA => Coenzyme A + PA(20:1(11Z)/20:3(8Z,11Z,14Z)); catalysed by 1-acyl-sn-glycerol-3-phosphate acyltransferase alpha (AGPAT1)
5. Water + PA(20:1(11Z)/20:3(8Z,11Z,14Z)) => DG(20:1(11Z)/20:3(8Z,11Z,14Z)/0:0) + Phosphate; catalysed by Lipin 1 (LPIN1)
6. Docosahexaenoyl-CoA + DG(20:1(11Z)/20:3(8Z,11Z,14Z)/0:0) => Coenzyme A + TG(20:1(11Z)/20:3(8Z,11Z,14Z)/22:6(4Z,7Z,10Z,13Z,16Z,19Z)); catalysed by Diacylglycerol O-acyltransferase 1 (DGAT1)

Linked pathways:
Glycolysis via Dihydroxyacetone phosphate